One subsystem of Model Exported from COBRA Toolbox (emilpaulitz/PCM), a genome-scale metabolic model of Arabidopsis thaliana: 8 reactions and 10 genes.

- Adenosine 5-triphosphate + Carbamate <-> Adenosine 5-diphosphate + H+, proton + Carbamoyl phosphate in the chloroplast. ATP:carbamate phosphotransferase (EC 6.3.5.5), encoded by Lj0g3v0077959.1 or Lj1g3v1276960.2.
- alpha-Ketoglutarate, 2-Oxoglutarate + Glutamine + 2 H+, proton + 2 Reduced ferredoxin -> 2 Glutamate + 2 Oxidized ferredoxin in the chloroplast. L-glutamate:ferredoxin oxidoreductase (transaminating) (EC 1.4.7.1), encoded by Lj0g3v0129059.1 or Lj1g3v4154900.1 or Lj1g3v4154900.2.
- H2O, water + NADP+ + Glutamate <-> NADPH + Ammonia + alpha-Ketoglutarate, 2-Oxoglutarate + H+, proton in the chloroplast. L-glutamate:NADP+ oxidoreductase (deaminating) (EC 1.4.1.13, 1.4.1.3, 1.4.1.4), encoded by P28998. Imported from aragem model, gpr from Uniprot
- NADH + alpha-Ketoglutarate, 2-Oxoglutarate + Glutamine + H+, proton -> NAD+ + 2 Glutamate in the chloroplast. L-glutamate:NAD+ oxidoreductase (transaminating) (EC 1.4.1.14), encoded by Lj0g3v0129059.1.
- H2O, water + NAD+ + Glutamate <-> NADH + Ammonia + alpha-Ketoglutarate, 2-Oxoglutarate + H+, proton in the chloroplast. L-glutamate:NAD+ oxidoreductase (deaminating) (EC 1.4.1.14, 1.4.1.2, 1.4.1.3), encoded by GLT1 [At5g53460]. Imported from aragem model, gpr from Uniprot
- NADPH + alpha-Ketoglutarate, 2-Oxoglutarate + Glutamine + H+, proton -> NADP+ + 2 Glutamate in the chloroplast. L-glutamate:NADP+ oxidoreductase (transaminating) (EC 1.4.1.13), encoded by Lj0g3v0129059.1.
- H+, proton + Bicarbonate <-> H2O, water + CO2, carbon dioxide in the chloroplast. carbonate hydro-lyase (carbon-dioxide-forming) (EC 4.2.1.1), encoded by Lj2g3v1002750.2 or Lj6g3v2193530.1.
- H2O, water + 2 Adenosine 5-triphosphate + CO2, carbon dioxide + Ammonia -> 2 Adenosine 5-diphosphate + Orthophosphate + 3 H+, proton + Carbamoyl phosphate in the chloroplast. carbon-dioxide:ammonia ligase (ADP-forming,carbamate-phosphorylating) (EC 6.3.4.16), encoded by CARB [At1g29900]. Imported from aragem model, gpr from Uniprot

Genes: Lj0g3v0129059.1, Lj1g3v4154900.1, Lj1g3v4154900.2, Lj0g3v0077959.1, Lj1g3v1276960.2, Lj2g3v1002750.2, Lj6g3v2193530.1, CARB, P28998, GLT1

Subsystem: Nitrogen metabolism